Lactobacillus plantarum strain RI-165 (Tjmoutinho/Lactobacillus): Galactose metabolism
Organism: Lactiplantibacillus plantarum
15 reactions and 18 genes.
The model file names no subsystems; reactions are grouped by the subsystem or pathway that their identifiers have in BiGG, VMH, KEGG or MetaCyc, so a group may be only a fragment of its pathway.

1. UDPglucose 4-epimerase (rxn00214_c), EC 5.1.3.2
   UDP-glucose ⇌ UDP-galactose  (cytosol)
   Genes: 1590_._357_._peg_._2270 or 1590_._357_._peg_._33 or 1590_._357_._peg_._982

2. UDP-D-galactopyranose furanomutase (rxn00358_c), EC 5.4.99.9
   UDP-galactose ⇌ UDP-D-galacto-1,4-furanose  (cytosol)
   Genes: 1590_._357_._peg_._2643

3. UTP:alpha-D-galactose-1-phosphate uridylyltransferase (rxn00355_c), EC 2.7.7.10
   UTP + D-Galactose 1-phosphate ⇌ PPi + UDP-galactose  (cytosol)
   Genes: 1590_._357_._peg_._3179 or 1590_._357_._peg_._981

4. Galactitol-1-phosphate:NAD oxidoreductase (rxn03856_c), EC 1.1.1.-, 1.1.1.251
   NAD + Galactitol 1-phosphate ⇌ NADH + H+ + D-Tagatose 6-phosphate  (cytosol)
   Genes: 1590_._357_._peg_._1046 or 1590_._357_._peg_._1046

5. UTP:D-Tagatose 6-phosphate 1-phosphotransferase (rxn02316_c), EC 2.7.1.11
   UTP + D-Tagatose 6-phosphate ⇌ UDP + H+ + D-Tagatose 1,6-biphosphate  (cytosol)
   Genes: 1590_._357_._peg_._2700 or 1590_._357_._peg_._312

6. CTP:D-Tagatose 6-phosphate 1-phosphotransferase (rxn02315_c), EC 2.7.1.11
   CTP + D-Tagatose 6-phosphate ⇌ H+ + CDP + D-Tagatose 1,6-biphosphate  (cytosol)
   Genes: 1590_._357_._peg_._2700 or 1590_._357_._peg_._312

7. ATP:D-tagatose-6-phosphate 1-phosphotransferase (rxn02314_c), EC 2.7.1.11, 2.7.1.144, 2.7.1.56
   ATP + D-Tagatose 6-phosphate ⇌ ADP + H+ + D-Tagatose 1,6-biphosphate  (cytosol)
   Genes: 1590_._357_._peg_._42 or 1590_._357_._peg_._2581 or (1590_._357_._peg_._2700 or 1590_._357_._peg_._312) or 1590_._357_._peg_._983

8. ITP:D-Tagatose 6-phosphate 1-phosphotransferase (rxn02317_c), EC 2.7.1.11
   ITP + D-Tagatose 6-phosphate ⇌ H+ + IDP + D-Tagatose 1,6-biphosphate  (cytosol)
   Genes: 1590_._357_._peg_._2700 or 1590_._357_._peg_._312

9. a-galactosidase (stachyose) (rxn02596_c), EC 3.2.1.22
   H2O + Stachyose → Galactose + Melitose  (cytosol)
   Genes: 1590_._357_._peg_._539 or 1590_._357_._peg_._986

10. melibiose galactohydrolase (rxn00817_c), EC 3.2.1.22
   H2O + Melibiose ⇌ D-Glucose + Galactose  (cytosol)
   Genes: 1590_._357_._peg_._539 or 1590_._357_._peg_._986

11. ATP:D-galactose 1-phosphotransferase (rxn00808_c), EC 2.7.1.6
   ATP + Galactose ⇌ ADP + H+ + D-Galactose 1-phosphate  (cytosol)
   Genes: 1590_._357_._peg_._983

12. Raffinose galactohydrolase (rxn00818_c), EC 3.2.1.22
   H2O + Melitose → Sucrose + Galactose  (cytosol)
   Genes: 1590_._357_._peg_._539 or 1590_._357_._peg_._986

13. sucrose glucohydrolase (rxn00575_c), EC 3.2.1.10, 3.2.1.20, 3.2.1.48
   H2O + Sucrose → D-Glucose + D-Fructose  (cytosol)
   Genes: 1590_._357_._peg_._527 or 1590_._357_._peg_._543 or 1590_._357_._peg_._546

14. 2-dehydro-3-deoxy-D-galactonate-6-phosphate D-glyceraldehyde-3-phosphate-lyase (pyruvate-forming) (rxn00783_c), EC 4.1.2.21, 4.1.2.55
   2-Dehydro-3-deoxy-D-galactonate 6-phosphate ⇌ Pyruvate + Glyceraldehyde3-phosphate  (cytosol)
   Genes: 1590_._357_._peg_._2329

15. rxn03838 (rxn03838_c), EC 3.2.1.22
   H2O + Manninotriose → Galactose + Melibiose  (cytosol)
   Genes: 1590_._357_._peg_._539 or 1590_._357_._peg_._986